Exchange and demand reactions in Carnobacterium maltaromaticum LMA28
Subsystem of KBase model GCF_000317975.2, a genome-scale metabolic model of Carnobacterium maltaromaticum LMA28. It holds 98 reactions.

Boundary reactions, extracellular space, leaves the system: Gly-Gln; ARSENOBETAINE; L-Serine; Amylotriose; GLCN; BET; Gly-Cys; Choline sulfate; GABA; D-Mannitol; L-methionine R-oxide; Gly-Met; Spermidine; Maltohexaose; gly-asp-L; N-Acetyl-D-glucosamine; CELB; Butyro-betaine; Gly-Phe; Ornithine; Thyminose; Glycerol-3-phosphate; D-Methionine; Sorbitol; Hg2+; Sucrose; Maltose; Ala-His; Uracil; Ursin; Cys-Gly; L-Glutamine; Ala-Gln; L-Valine; Cd2+; BIOT; L-alanylglycine; Ala-Leu; L-Methionine S-oxide; L-Glutamate; GLUM; L-Arabinose; Pb; L-Methionine; Allantoin; CO2; L-Arginine; Gly-Tyr; Carnitine; Riboflavin; ala-L-asp-L; Gly-Leu; ala-L-glu-L; Ferrichrome; gly-glu-L; met-L-ala-L; Aminoethanol; L-Leucine; 4-Hydroxy-benzylalcohol; D-Ribose; gly-pro-L; Glycerol; Putrescine; TRHL; L-Proline; Salicin; L-Isoleucine; Dulcose; D-Mannose; XAN; 2-Oxoglutarate; HYXN; Choline; Urea; ala-L-Thr-L; Formate; crotonobetaine; gly-asn-L; D-Fructose.
Boundary reactions, extracellular space, both ways: Fe2+; Ca2+; O2; H+; Sulfate; Mn2+; Cl-; fe3; K+; Co2+; Phosphate; Cu2+; Zn2+; Mg; D-Glucose; NH3; Na+; H2O.
Boundary reactions, cytosol, leaves the system: Biomass.